A KEGG organism pathway
Organism: Acinetobacter junii (Prokaryotes > Bacteria > other Gammaproteobacteria > Acinetobacter)
The steps and any description are KEGG's general ones. This genome's genes are matched to them by orthology.
Only part of this genome's gene assignments is listed here. (part 1 of 6)

## Reaction sequence 1
Step 1: Acetyl-[acyl-carrier protein] + Malonyl-[acyl-carrier protein] <=> Acetoacetyl-[acp]. Acetyl-[acyl-carrier protein] + Malonyl-[acyl-carrier protein] <=> Acetoacetyl-[acp] + CO2 + Acyl-carrier protein (R04355, EC 2.3.1.41). Catalysed by 3-oxoacyl-[acyl-carrier-protein] synthase I: BVL33_06145.
Step 2: Acetoacetyl-[acp] <=> (3R)-3-Hydroxybutanoyl-[acyl-carrier protein]. (3R)-3-Hydroxybutanoyl-[acyl-carrier protein] + NADP+ <=> Acetoacetyl-[acp] + NADPH + H+ (R04533, EC 1.1.1.100). Catalysed by 3-oxoacyl-[acyl-carrier protein] reductase: BVL33_01580, BVL33_05740, BVL33_05765, BVL33_11700.
Step 3: (3R)-3-Hydroxybutanoyl-[acyl-carrier protein] <=> But-2-enoyl-[acyl-carrier protein]. (3R)-3-Hydroxybutanoyl-[acyl-carrier protein] <=> But-2-enoyl-[acyl-carrier protein] + H2O (R04428, EC 4.2.1.59). Catalysed by 3-hydroxyacyl-[acyl-carrier-protein] dehydratase: BVL33_09320.
Step 4: But-2-enoyl-[acyl-carrier protein] <=> Butyryl-[acp]. Butyryl-[acp] + NAD+ <=> But-2-enoyl-[acyl-carrier protein] + NADH + H+ (R04429, EC 1.3.1.9). Catalysed by enoyl-[acyl-carrier protein] reductase I: BVL33_04045. Alternatively: Butyryl-[acp] + NADP+ <=> But-2-enoyl-[acyl-carrier protein] + NADPH + H+ (R04430, EC 1.3.1.10). Catalysed by enoyl-[acyl-carrier protein] reductase I: BVL33_04045.
Step 5: Butyryl-[acp] + Malonyl-[acyl-carrier protein] <=> 3-Oxohexanoyl-[acp]. Butyryl-[acp] + Malonyl-[acyl-carrier protein] <=> 3-Oxohexanoyl-[acp] + CO2 + Acyl-carrier protein (R04952, EC 2.3.1.41). Catalysed by 3-oxoacyl-[acyl-carrier-protein] synthase I: BVL33_06145.
Step 6: 3-Oxohexanoyl-[acp] <=> (3R)-3-Hydroxyhexanoyl-[acyl-carrier protein]. (3R)-3-Hydroxyhexanoyl-[acyl-carrier protein] + NADP+ <=> 3-Oxohexanoyl-[acp] + NADPH + H+ (R04953, EC 1.1.1.100). Catalysed by 3-oxoacyl-[acyl-carrier protein] reductase: BVL33_01580, BVL33_05740, BVL33_05765, BVL33_11700.
Step 7: (3R)-3-Hydroxyhexanoyl-[acyl-carrier protein] <=> trans-Hex-2-enoyl-[acp]. (3R)-3-Hydroxyhexanoyl-[acyl-carrier protein] <=> trans-Hex-2-enoyl-[acp] + H2O (R04954, EC 4.2.1.59). Catalysed by 3-hydroxyacyl-[acyl-carrier-protein] dehydratase: BVL33_09320.
Step 8: trans-Hex-2-enoyl-[acp] <=> Hexanoyl-[acp]. Hexanoyl-[acp] + NAD+ <=> trans-Hex-2-enoyl-[acp] + NADH + H+ (R04955, EC 1.3.1.9). Catalysed by enoyl-[acyl-carrier protein] reductase I: BVL33_04045. Alternatively: Hexanoyl-[acp] + NADP+ <=> trans-Hex-2-enoyl-[acp] + NADPH + H+ (R04956, EC 1.3.1.10). Catalysed by enoyl-[acyl-carrier protein] reductase I: BVL33_04045.
Step 9: Hexanoyl-[acp] + Malonyl-[acyl-carrier protein] <=> 3-Oxooctanoyl-[acp]. Hexanoyl-[acp] + Malonyl-[acyl-carrier protein] <=> 3-Oxooctanoyl-[acp] + CO2 + Acyl-carrier protein (R04957, EC 2.3.1.41). Catalysed by 3-oxoacyl-[acyl-carrier-protein] synthase I: BVL33_06145.
Step 10: 3-Oxooctanoyl-[acp] <=> (3R)-3-Hydroxyoctanoyl-[acyl-carrier protein]. (3R)-3-Hydroxyoctanoyl-[acyl-carrier protein] + NADP+ <=> 3-Oxooctanoyl-[acp] + NADPH + H+ (R04536, EC 1.1.1.100). Catalysed by 3-oxoacyl-[acyl-carrier protein] reductase: BVL33_01580, BVL33_05740, BVL33_05765, BVL33_11700.
Step 11: (3R)-3-Hydroxyoctanoyl-[acyl-carrier protein] <=> trans-Oct-2-enoyl-[acp]. (3R)-3-Hydroxyoctanoyl-[acyl-carrier protein] <=> trans-Oct-2-enoyl-[acp] + H2O (R04537, EC 4.2.1.59). Catalysed by 3-hydroxyacyl-[acyl-carrier-protein] dehydratase: BVL33_09320.
Step 12: trans-Oct-2-enoyl-[acp] <=> Octanoyl-[acp]. Octanoyl-[acp] + NAD+ <=> trans-Oct-2-enoyl-[acp] + NADH + H+ (R04958, EC 1.3.1.9). Catalysed by enoyl-[acyl-carrier protein] reductase I: BVL33_04045. Alternatively: Octanoyl-[acp] + NADP+ <=> trans-Oct-2-enoyl-[acp] + NADPH + H+ (R04959, EC 1.3.1.10). Catalysed by enoyl-[acyl-carrier protein] reductase I: BVL33_04045.
Step 13: Octanoyl-[acp] + Malonyl-[acyl-carrier protein] <=> 3-Oxodecanoyl-[acp]. Octanoyl-[acp] + Malonyl-[acyl-carrier protein] <=> 3-Oxodecanoyl-[acp] + CO2 + Acyl-carrier protein (R04960, EC 2.3.1.41). Catalysed by 3-oxoacyl-[acyl-carrier-protein] synthase I: BVL33_06145.
Step 14: 3-Oxodecanoyl-[acp] <=> (3R)-3-Hydroxydecanoyl-[acyl-carrier protein]. (3R)-3-Hydroxydecanoyl-[acyl-carrier protein] + NADP+ <=> 3-Oxodecanoyl-[acp] + NADPH (R04534, EC 1.1.1.100). Catalysed by 3-oxoacyl-[acyl-carrier protein] reductase: BVL33_01580, BVL33_05740, BVL33_05765, BVL33_11700.
Step 15: (3R)-3-Hydroxydecanoyl-[acyl-carrier protein] <=> trans-Dec-2-enoyl-[acp]. (3R)-3-Hydroxydecanoyl-[acyl-carrier protein] <=> trans-Dec-2-enoyl-[acp] + H2O (R04535, EC 4.2.1.59). Catalysed by 3-hydroxyacyl-[acyl-carrier-protein] dehydratase: BVL33_09320.
Step 16: trans-Dec-2-enoyl-[acp] <=> Decanoyl-[acp]. Decanoyl-[acp] + NAD+ <=> trans-Dec-2-enoyl-[acp] + NADH + H+ (R04961, EC 1.3.1.9). Catalysed by enoyl-[acyl-carrier protein] reductase I: BVL33_04045. Alternatively: Decanoyl-[acp] + NADP+ <=> trans-Dec-2-enoyl-[acp] + NADPH + H+ (R04962, EC 1.3.1.10). Catalysed by enoyl-[acyl-carrier protein] reductase I: BVL33_04045.
Step 17: Decanoyl-[acp] + Malonyl-[acyl-carrier protein] <=> 3-Oxododecanoyl-[acp]. Decanoyl-[acp] + Malonyl-[acyl-carrier protein] <=> 3-Oxododecanoyl-[acp] + CO2 + Acyl-carrier protein (R04963, EC 2.3.1.41). Catalysed by 3-oxoacyl-[acyl-carrier-protein] synthase I: BVL33_06145.
Step 18: 3-Oxododecanoyl-[acp] <=> (3R)-3-Hydroxydodecanoyl-[acyl-carrier protein]. (3R)-3-Hydroxydodecanoyl-[acyl-carrier protein] + NADP+ <=> 3-Oxododecanoyl-[acp] + NADPH + H+ (R04964, EC 1.1.1.100). Catalysed by 3-oxoacyl-[acyl-carrier protein] reductase: BVL33_01580, BVL33_05740, BVL33_05765, BVL33_11700.
Step 19: (3R)-3-Hydroxydodecanoyl-[acyl-carrier protein] <=> trans-Dodec-2-enoyl-[acp]. (3R)-3-Hydroxydodecanoyl-[acyl-carrier protein] <=> trans-Dodec-2-enoyl-[acp] + H2O (R04965, EC 4.2.1.59). Catalysed by 3-hydroxyacyl-[acyl-carrier-protein] dehydratase: BVL33_09320.
Step 20: trans-Dodec-2-enoyl-[acp] <=> Dodecanoyl-[acyl-carrier protein]. Dodecanoyl-[acyl-carrier protein] + NAD+ <=> trans-Dodec-2-enoyl-[acp] + NADH + H+ (R04724, EC 1.3.1.9). Catalysed by enoyl-[acyl-carrier protein] reductase I: BVL33_04045. Alternatively: Dodecanoyl-[acyl-carrier protein] + NADP+ <=> trans-Dodec-2-enoyl-[acp] + NADPH + H+ (R04725, EC 1.3.1.10). Catalysed by enoyl-[acyl-carrier protein] reductase I: BVL33_04045.
Step 21: Dodecanoyl-[acyl-carrier protein] + Malonyl-[acyl-carrier protein] <=> 3-Oxotetradecanoyl-[acp]. Dodecanoyl-[acyl-carrier protein] + Malonyl-[acyl-carrier protein] <=> 3-Oxotetradecanoyl-[acp] + CO2 + Acyl-carrier protein (R04726, EC 2.3.1.41). Catalysed by 3-oxoacyl-[acyl-carrier-protein] synthase I: BVL33_06145.
Step 22: 3-Oxotetradecanoyl-[acp] <=> (3R)-3-Hydroxytetradecanoyl-[acyl-carrier protein]. (3R)-3-Hydroxytetradecanoyl-[acyl-carrier protein] + NADP+ <=> 3-Oxotetradecanoyl-[acp] + NADPH + H+ (R04566, EC 1.1.1.100). Catalysed by 3-oxoacyl-[acyl-carrier protein] reductase: BVL33_01580, BVL33_05740, BVL33_05765, BVL33_11700.
Step 23: (3R)-3-Hydroxytetradecanoyl-[acyl-carrier protein] <=> trans-Tetradec-2-enoyl-[acp]. (3R)-3-Hydroxytetradecanoyl-[acyl-carrier protein] <=> trans-Tetradec-2-enoyl-[acp] + H2O (R04568, EC 4.2.1.59). Catalysed by 3-hydroxyacyl-[acyl-carrier-protein] dehydratase: BVL33_09320.
Step 24: trans-Tetradec-2-enoyl-[acp] <=> Tetradecanoyl-[acp]. Tetradecanoyl-[acp] + NAD+ <=> trans-Tetradec-2-enoyl-[acp] + NADH + H+ (R04966, EC 1.3.1.9). Catalysed by enoyl-[acyl-carrier protein] reductase I: BVL33_04045. Alternatively: Tetradecanoyl-[acp] + NADP+ <=> trans-Tetradec-2-enoyl-[acp] + NADPH + H+ (R04967, EC 1.3.1.10). Catalysed by enoyl-[acyl-carrier protein] reductase I: BVL33_04045.
Step 25: Tetradecanoyl-[acp] + Malonyl-[acyl-carrier protein] <=> 3-Oxohexadecanoyl-[acp]. Tetradecanoyl-[acp] + Malonyl-[acyl-carrier protein] <=> 3-Oxohexadecanoyl-[acp] + CO2 + Acyl-carrier protein (R04968, EC 2.3.1.41). Catalysed by 3-oxoacyl-[acyl-carrier-protein] synthase I: BVL33_06145.
Step 26: 3-Oxohexadecanoyl-[acp] <=> (3R)-3-Hydroxypalmitoyl-[acyl-carrier protein]. (3R)-3-Hydroxypalmitoyl-[acyl-carrier protein] + NADP+ <=> 3-Oxohexadecanoyl-[acp] + NADPH + H+ (R04543, EC 1.1.1.100). Catalysed by 3-oxoacyl-[acyl-carrier protein] reductase: BVL33_01580, BVL33_05740, BVL33_05765, BVL33_11700.
Step 27: (3R)-3-Hydroxypalmitoyl-[acyl-carrier protein] <=> trans-Hexadec-2-enoyl-[acp]. (3R)-3-Hydroxypalmitoyl-[acyl-carrier protein] <=> trans-Hexadec-2-enoyl-[acp] + H2O (R04544, EC 4.2.1.59). Catalysed by 3-hydroxyacyl-[acyl-carrier-protein] dehydratase: BVL33_09320.
Step 28: trans-Hexadec-2-enoyl-[acp] <=> Hexadecanoyl-[acp]. Hexadecanoyl-[acp] + NAD+ <=> trans-Hexadec-2-enoyl-[acp] + NADH + H+ (R04969, EC 1.3.1.9). Catalysed by enoyl-[acyl-carrier protein] reductase I: BVL33_04045. Alternatively: Hexadecanoyl-[acp] + NADP+ <=> trans-Hexadec-2-enoyl-[acp] + NADPH + H+ (R04970, EC 1.3.1.10). Catalysed by enoyl-[acyl-carrier protein] reductase I: BVL33_04045.

## Reaction sequence 2 (genes listed for only part of it)
Step 1: Palmitoyl-CoA <=> trans-Hexadec-2-enoyl-CoA. Palmitoyl-CoA + FAD <=> trans-Hexadec-2-enoyl-CoA + FADH2 (R01279, EC 1.3.8.7). Catalysed by acyl-CoA dehydrogenase: BVL33_01335, BVL33_09345, BVL33_14950, BVL33_14955.
Step 2: trans-Hexadec-2-enoyl-CoA <=> (S)-3-Hydroxyhexadecanoyl-CoA. (S)-3-Hydroxyhexadecanoyl-CoA <=> trans-Hexadec-2-enoyl-CoA + H2O (R04738, EC 4.2.1.17). Catalysed by 3-hydroxyacyl-CoA dehydrogenase / enoyl-CoA hydratase / 3-hydroxybutyryl-CoA epimerase: BVL33_14410; 3-hydroxyacyl-CoA dehydrogenase / enoyl-CoA hydratase / 3-hydroxybutyryl-CoA epimerase / enoyl-CoA isomerase: BVL33_15885.
Step 3: (S)-3-Hydroxyhexadecanoyl-CoA <=> 3-Oxopalmitoyl-CoA. (S)-3-Hydroxyhexadecanoyl-CoA + NAD+ <=> 3-Oxopalmitoyl-CoA + NADH + H+ (R04737, EC 1.1.1.35). Catalysed by 3-hydroxyacyl-CoA dehydrogenase / enoyl-CoA hydratase / 3-hydroxybutyryl-CoA epimerase: BVL33_14410; 3-hydroxyacyl-CoA dehydrogenase / enoyl-CoA hydratase / 3-hydroxybutyryl-CoA epimerase / enoyl-CoA isomerase: BVL33_15885.
Step 4: 3-Oxopalmitoyl-CoA <=> Tetradecanoyl-CoA + Acetyl-CoA. Tetradecanoyl-CoA + Acetyl-CoA <=> CoA + 3-Oxopalmitoyl-CoA (R03991, EC 2.3.1.16). Catalysed by acetyl-CoA acyltransferase: BVL33_15890.
Step 5: Tetradecanoyl-CoA <=> trans-Tetradec-2-enoyl-CoA. Tetradecanoyl-CoA + FAD <=> trans-Tetradec-2-enoyl-CoA + FADH2 (R03990, EC 1.3.8.7). Catalysed by acyl-CoA dehydrogenase: BVL33_01335, BVL33_09345, BVL33_14950, BVL33_14955.
Step 6: trans-Tetradec-2-enoyl-CoA <=> (S)-3-Hydroxytetradecanoyl-CoA. (S)-3-Hydroxytetradecanoyl-CoA <=> trans-Tetradec-2-enoyl-CoA + H2O (R04740, EC 4.2.1.17). Catalysed by 3-hydroxyacyl-CoA dehydrogenase / enoyl-CoA hydratase / 3-hydroxybutyryl-CoA epimerase: BVL33_14410; 3-hydroxyacyl-CoA dehydrogenase / enoyl-CoA hydratase / 3-hydroxybutyryl-CoA epimerase / enoyl-CoA isomerase: BVL33_15885.
Step 7: (S)-3-Hydroxytetradecanoyl-CoA <=> 3-Oxotetradecanoyl-CoA. (S)-3-Hydroxytetradecanoyl-CoA + NAD+ <=> 3-Oxotetradecanoyl-CoA + NADH (R04739, EC 1.1.1.35). Catalysed by 3-hydroxyacyl-CoA dehydrogenase / enoyl-CoA hydratase / 3-hydroxybutyryl-CoA epimerase: BVL33_14410; 3-hydroxyacyl-CoA dehydrogenase / enoyl-CoA hydratase / 3-hydroxybutyryl-CoA epimerase / enoyl-CoA isomerase: BVL33_15885.
Step 8: 3-Oxotetradecanoyl-CoA <=> Lauroyl-CoA + Acetyl-CoA. Lauroyl-CoA + Acetyl-CoA <=> CoA + 3-Oxotetradecanoyl-CoA (R03858, EC 2.3.1.16). Catalysed by acetyl-CoA acyltransferase: BVL33_15890.
Step 9: Lauroyl-CoA <=> 2-trans-Dodecenoyl-CoA. Lauroyl-CoA + FAD <=> 2-trans-Dodecenoyl-CoA + FADH2 (R03857, EC 1.3.8.7). Catalysed by acyl-CoA dehydrogenase: BVL33_01335, BVL33_09345, BVL33_14950, BVL33_14955.
Step 10: 2-trans-Dodecenoyl-CoA <=> (S)-3-Hydroxydodecanoyl-CoA. (S)-3-Hydroxydodecanoyl-CoA <=> 2-trans-Dodecenoyl-CoA + H2O (R04170, EC 4.2.1.17). Catalysed by 3-hydroxyacyl-CoA dehydrogenase / enoyl-CoA hydratase / 3-hydroxybutyryl-CoA epimerase: BVL33_14410; 3-hydroxyacyl-CoA dehydrogenase / enoyl-CoA hydratase / 3-hydroxybutyryl-CoA epimerase / enoyl-CoA isomerase: BVL33_15885.
Step 11: (S)-3-Hydroxydodecanoyl-CoA <=> 3-Oxododecanoyl-CoA. (S)-3-Hydroxydodecanoyl-CoA + NAD+ <=> 3-Oxododecanoyl-CoA + NADH + H+ (R04741, EC 1.1.1.35). Catalysed by 3-hydroxyacyl-CoA dehydrogenase / enoyl-CoA hydratase / 3-hydroxybutyryl-CoA epimerase: BVL33_14410; 3-hydroxyacyl-CoA dehydrogenase / enoyl-CoA hydratase / 3-hydroxybutyryl-CoA epimerase / enoyl-CoA isomerase: BVL33_15885.
Step 12: 3-Oxododecanoyl-CoA <=> Decanoyl-CoA + Acetyl-CoA. Decanoyl-CoA + Acetyl-CoA <=> CoA + 3-Oxododecanoyl-CoA (R04742, EC 2.3.1.16). Catalysed by acetyl-CoA acyltransferase: BVL33_15890.
Step 13: Decanoyl-CoA <=> trans-Dec-2-enoyl-CoA. Decanoyl-CoA + FAD <=> trans-Dec-2-enoyl-CoA + FADH2 (R04754, EC 1.3.8.7). Catalysed by acyl-CoA dehydrogenase: BVL33_01335, BVL33_09345, BVL33_14950, BVL33_14955.
Step 14: trans-Dec-2-enoyl-CoA <=> (S)-Hydroxydecanoyl-CoA. (S)-Hydroxydecanoyl-CoA <=> trans-Dec-2-enoyl-CoA + H2O (R04744, EC 4.2.1.17). Catalysed by 3-hydroxyacyl-CoA dehydrogenase / enoyl-CoA hydratase / 3-hydroxybutyryl-CoA epimerase: BVL33_14410; 3-hydroxyacyl-CoA dehydrogenase / enoyl-CoA hydratase / 3-hydroxybutyryl-CoA epimerase / enoyl-CoA isomerase: BVL33_15885.
Step 15: (S)-Hydroxydecanoyl-CoA <=> 3-Oxodecanoyl-CoA. Reaction R04743.
Step 16: 3-Oxodecanoyl-CoA <=> Octanoyl-CoA + Acetyl-CoA. Octanoyl-CoA + Acetyl-CoA <=> CoA + 3-Oxodecanoyl-CoA (R03778, EC 2.3.1.16). Catalysed by acetyl-CoA acyltransferase: BVL33_15890.
Step 17: Octanoyl-CoA <=> trans-Oct-2-enoyl-CoA. Octanoyl-CoA + FAD <=> trans-Oct-2-enoyl-CoA + FADH2 (R03777, EC 1.3.8.7). Catalysed by acyl-CoA dehydrogenase: BVL33_01335, BVL33_09345, BVL33_14950, BVL33_14955.
Step 18: trans-Oct-2-enoyl-CoA <=> (S)-3-Hydroxyoctanoyl-CoA. (S)-3-Hydroxyoctanoyl-CoA <=> trans-Oct-2-enoyl-CoA + H2O (R04746, EC 4.2.1.17). Catalysed by 3-hydroxyacyl-CoA dehydrogenase / enoyl-CoA hydratase / 3-hydroxybutyryl-CoA epimerase: BVL33_14410; 3-hydroxyacyl-CoA dehydrogenase / enoyl-CoA hydratase / 3-hydroxybutyryl-CoA epimerase / enoyl-CoA isomerase: BVL33_15885.
Step 19: (S)-3-Hydroxyoctanoyl-CoA <=> 3-Oxooctanoyl-CoA. (S)-3-Hydroxyoctanoyl-CoA + NAD+ <=> 3-Oxooctanoyl-CoA + NADH + H+ (R04745, EC 1.1.1.35). Catalysed by 3-hydroxyacyl-CoA dehydrogenase / enoyl-CoA hydratase / 3-hydroxybutyryl-CoA epimerase: BVL33_14410; 3-hydroxyacyl-CoA dehydrogenase / enoyl-CoA hydratase / 3-hydroxybutyryl-CoA epimerase / enoyl-CoA isomerase: BVL33_15885.
Step 20: 3-Oxooctanoyl-CoA <=> Hexanoyl-CoA + Acetyl-CoA. Hexanoyl-CoA + Acetyl-CoA <=> CoA + 3-Oxooctanoyl-CoA (R04747, EC 2.3.1.16). Catalysed by acetyl-CoA acyltransferase: BVL33_15890.
Step 21: Hexanoyl-CoA <=> trans-Hex-2-enoyl-CoA. Hexanoyl-CoA + FAD <=> trans-Hex-2-enoyl-CoA + FADH2 (R04751, EC 1.3.8.7). Catalysed by acyl-CoA dehydrogenase: BVL33_01335, BVL33_09345, BVL33_14950, BVL33_14955.
Step 22: trans-Hex-2-enoyl-CoA <=> (S)-Hydroxyhexanoyl-CoA. (S)-Hydroxyhexanoyl-CoA <=> trans-Hex-2-enoyl-CoA + H2O (R04749, EC 4.2.1.17). Catalysed by 3-hydroxyacyl-CoA dehydrogenase / enoyl-CoA hydratase / 3-hydroxybutyryl-CoA epimerase: BVL33_14410; 3-hydroxyacyl-CoA dehydrogenase / enoyl-CoA hydratase / 3-hydroxybutyryl-CoA epimerase / enoyl-CoA isomerase: BVL33_15885.
Step 23: (S)-Hydroxyhexanoyl-CoA <=> 3-Oxohexanoyl-CoA. (S)-Hydroxyhexanoyl-CoA + NAD+ <=> 3-Oxohexanoyl-CoA + NADH + H+ (R04748, EC 1.1.1.35). Catalysed by 3-hydroxyacyl-CoA dehydrogenase / enoyl-CoA hydratase / 3-hydroxybutyryl-CoA epimerase: BVL33_14410; 3-hydroxyacyl-CoA dehydrogenase / enoyl-CoA hydratase / 3-hydroxybutyryl-CoA epimerase / enoyl-CoA isomerase: BVL33_15885.
Step 24: 3-Oxohexanoyl-CoA <=> Butanoyl-CoA + Acetyl-CoA. Acetyl-CoA + Butanoyl-CoA <=> CoA + 3-Oxohexanoyl-CoA (R01177, EC 2.3.1.16, 2.3.1.9). Catalysed by acetyl-CoA C-acetyltransferase: BVL33_09790, BVL33_11705, BVL33_14345, BVL33_14405; acetyl-CoA acyltransferase: BVL33_15890.
Step 25: Butanoyl-CoA <=> Crotonoyl-CoA. Butanoyl-CoA + FAD <=> FADH2 + Crotonoyl-CoA (R01175, EC 1.3.8.7). Catalysed by acyl-CoA dehydrogenase: BVL33_01335, BVL33_09345, BVL33_14950, BVL33_14955.
Step 26: Crotonoyl-CoA <=> (S)-3-Hydroxybutanoyl-CoA. (S)-3-Hydroxybutanoyl-CoA <=> Crotonoyl-CoA + H2O (R03026, EC 4.2.1.17). Catalysed by 3-hydroxyacyl-CoA dehydrogenase / enoyl-CoA hydratase / 3-hydroxybutyryl-CoA epimerase: BVL33_14410; 3-hydroxyacyl-CoA dehydrogenase / enoyl-CoA hydratase / 3-hydroxybutyryl-CoA epimerase / enoyl-CoA isomerase: BVL33_15885.
Step 27: (S)-3-Hydroxybutanoyl-CoA <=> Acetoacetyl-CoA. (S)-3-Hydroxybutanoyl-CoA + NAD+ <=> Acetoacetyl-CoA + NADH + H+ (R01975, EC 1.1.1.35). Catalysed by 3-hydroxyacyl-CoA dehydrogenase / enoyl-CoA hydratase / 3-hydroxybutyryl-CoA epimerase: BVL33_14410; 3-hydroxyacyl-CoA dehydrogenase / enoyl-CoA hydratase / 3-hydroxybutyryl-CoA epimerase / enoyl-CoA isomerase: BVL33_15885.
Step 28: Acetoacetyl-CoA <=> Acetyl-CoA. 2 Acetyl-CoA <=> CoA + Acetoacetyl-CoA (R00238, EC 2.3.1.16, 2.3.1.9). Catalysed by acetyl-CoA C-acetyltransferase: BVL33_09790, BVL33_11705, BVL33_14345, BVL33_14405; acetyl-CoA acyltransferase: BVL33_15890.

## Reaction sequence 3
Step 1: Acetyl-CoA + Oxaloacetate <=> Citrate. Citrate + CoA <=> Acetyl-CoA + H2O + Oxaloacetate (R00351, EC 2.3.3.1). Catalysed by citrate synthase: BVL33_13605.
Step 2: Citrate <=> Isocitrate. Citrate <=> cis-Aconitate + H2O (R01325, EC 4.2.1.3). Catalysed by aconitate hydratase: BVL33_04270; aconitate hydratase 2 / 2-methylisocitrate dehydratase: BVL33_10890. Then: Isocitrate <=> cis-Aconitate + H2O (R01900, EC 4.2.1.3). Catalysed by aconitate hydratase: BVL33_04270; aconitate hydratase 2 / 2-methylisocitrate dehydratase: BVL33_10890. Alternatively: Citrate <=> Isocitrate (R01324, EC 4.2.1.3). Catalysed by aconitate hydratase: BVL33_04270; aconitate hydratase 2 / 2-methylisocitrate dehydratase: BVL33_10890.
Step 3: Isocitrate <=> 2-Oxoglutarate. Isocitrate + NADP+ <=> Oxalosuccinate + NADPH + H+ (R01899, EC 1.1.1.42). Catalysed by isocitrate dehydrogenase: BVL33_13035, BVL33_13050. Then: Oxalosuccinate <=> 2-Oxoglutarate + CO2 (R00268, EC 1.1.1.42). Catalysed by isocitrate dehydrogenase: BVL33_13035, BVL33_13050. Alternatively: Isocitrate + NADP+ <=> 2-Oxoglutarate + CO2 + NADPH + H+ (R00267, EC 1.1.1.42). Catalysed by isocitrate dehydrogenase: BVL33_13035, BVL33_13050.
Step 4: 2-Oxoglutarate + Enzyme N6-(lipoyl)lysine => [Dihydrolipoyllysine-residue succinyltransferase] S-succinyldihydrolipoyllysine. 2-Oxoglutarate + Thiamin diphosphate <=> 3-Carboxy-1-hydroxypropyl-ThPP + CO2 (R00621, EC 1.2.4.2). Catalysed by 2-oxoglutarate dehydrogenase E1 component: BVL33_13580. Then: 3-Carboxy-1-hydroxypropyl-ThPP + Enzyme N6-(lipoyl)lysine <=> [Dihydrolipoyllysine-residue succinyltransferase] S-succinyldihydrolipoyllysine + Thiamin diphosphate (R03316, EC 1.2.4.2). Catalysed by 2-oxoglutarate dehydrogenase E1 component: BVL33_13580. Alternatively: 2-Oxoglutarate + Enzyme N6-(lipoyl)lysine <=> [Dihydrolipoyllysine-residue succinyltransferase] S-succinyldihydrolipoyllysine + CO2 (R01700, EC 1.2.4.2). Catalysed by 2-oxoglutarate dehydrogenase E1 component: BVL33_13580.
Step 5: [Dihydrolipoyllysine-residue succinyltransferase] S-succinyldihydrolipoyllysine => Succinyl-CoA + Enzyme N6-(dihydrolipoyl)lysine. Succinyl-CoA + Enzyme N6-(dihydrolipoyl)lysine <=> CoA + [Dihydrolipoyllysine-residue succinyltransferase] S-succinyldihydrolipoyllysine (R02570, EC 2.3.1.61). Catalysed by 2-oxoglutarate dehydrogenase E2 component (dihydrolipoamide succinyltransferase): BVL33_13575.
Step 6: Enzyme N6-(dihydrolipoyl)lysine <=> Enzyme N6-(lipoyl)lysine. Enzyme N6-(dihydrolipoyl)lysine + NAD+ <=> Enzyme N6-(lipoyl)lysine + NADH + H+ (R07618, EC 1.8.1.4). Catalysed by dihydrolipoyl dehydrogenase: BVL33_13570.
Step 7: Succinyl-CoA <=> Succinate. ATP + Succinate + CoA <=> ADP + Orthophosphate + Succinyl-CoA (R00405, EC 6.2.1.5). Catalysed by succinyl-CoA synthetase alpha subunit: BVL33_13560; succinyl-CoA synthetase beta subunit: BVL33_13565. Alternatively: Succinyl-CoA + Acetate <=> Acetyl-CoA + Succinate (R10343, EC 2.8.3.18). Catalysed by succinyl-CoA:acetate CoA-transferase: BVL33_02585.
Step 8: Succinate <=> Fumarate. Quinone + Succinate <=> Hydroquinone + Fumarate (R02164, EC 1.3.5.1). Catalysed by succinate dehydrogenase flavoprotein subunit: BVL33_13590; succinate dehydrogenase iron-sulfur subunit: sdhB (BVL33_13585); succinate dehydrogenase cytochrome b subunit: BVL33_13600; succinate dehydrogenase membrane anchor subunit: BVL33_13595.
Step 9: Fumarate <=> (S)-Malate. (S)-Malate <=> Fumarate + H2O (R01082, EC 4.2.1.2). Catalysed by fumarate hydratase, class I: BVL33_03775; fumarate hydratase, class II: BVL33_09220.
Step 10: (S)-Malate <=> Oxaloacetate. (S)-Malate + NAD+ <=> Oxaloacetate + NADH + H+ (R00342, EC 1.1.1.37). Catalysed by malate dehydrogenase: BVL33_15025. Alternatively: (S)-Malate + Quinone <=> Oxaloacetate + Hydroquinone (R00361, EC 1.1.5.4). Catalysed by malate dehydrogenase (quinone): BVL33_05175.

## Reaction sequence 4
Step 1: 5-Phospho-alpha-D-ribose 1-diphosphate + L-Glutamine <=> 5-Phosphoribosylamine. 5-Phosphoribosylamine + Diphosphate + L-Glutamate <=> L-Glutamine + 5-Phospho-alpha-D-ribose 1-diphosphate + H2O (R01072, EC 2.4.2.14). Catalysed by amidophosphoribosyltransferase: BVL33_11600.
Step 2: 5-Phosphoribosylamine <=> 5'-Phosphoribosylglycinamide. ATP + 5-Phosphoribosylamine + Glycine <=> ADP + Orthophosphate + 5'-Phosphoribosylglycinamide (R04144, EC 6.3.4.13). Catalysed by phosphoribosylamine---glycine ligase: BVL33_12315.
Step 3: 5'-Phosphoribosylglycinamide <=> 5'-Phosphoribosyl-N-formylglycinamide. 10-Formyltetrahydrofolate + 5'-Phosphoribosylglycinamide <=> Tetrahydrofolate + 5'-Phosphoribosyl-N-formylglycinamide (R04325, EC 2.1.2.2). Catalysed by phosphoribosylglycinamide formyltransferase 1: BVL33_06815. Alternatively: Formate + ATP + 5'-Phosphoribosylglycinamide <=> ADP + Orthophosphate + 5'-Phosphoribosyl-N-formylglycinamide (R06974, EC 6.3.1.21). Catalysed by phosphoribosylglycinamide formyltransferase 2: BVL33_11470.
Step 4: 5'-Phosphoribosyl-N-formylglycinamide <=> 2-(Formamido)-N1-(5'-phosphoribosyl)acetamidine. ATP + 5'-Phosphoribosyl-N-formylglycinamide + L-Glutamine + H2O <=> ADP + Orthophosphate + 2-(Formamido)-N1-(5'-phosphoribosyl)acetamidine + L-Glutamate (R04463, EC 6.3.5.3). Catalysed by phosphoribosylformylglycinamidine synthase: BVL33_06925.
Step 5: 2-(Formamido)-N1-(5'-phosphoribosyl)acetamidine <=> Aminoimidazole ribotide. ATP + 2-(Formamido)-N1-(5'-phosphoribosyl)acetamidine <=> ADP + Orthophosphate + Aminoimidazole ribotide (R04208, EC 6.3.3.1). Catalysed by phosphoribosylformylglycinamidine cyclo-ligase: BVL33_06820.
Step 6: Aminoimidazole ribotide <=> 5-Carboxyamino-1-(5-phospho-D-ribosyl)imidazole. ATP + Aminoimidazole ribotide + HCO3- <=> ADP + Orthophosphate + 5-Carboxyamino-1-(5-phospho-D-ribosyl)imidazole (R07404, EC 6.3.4.18). Catalysed by 5-(carboxyamino)imidazole ribonucleotide synthase: BVL33_01295.
Step 7: 5-Carboxyamino-1-(5-phospho-D-ribosyl)imidazole <=> 1-(5-Phospho-D-ribosyl)-5-amino-4-imidazolecarboxylate (R07405, EC 5.4.99.18). Catalysed by 5-(carboxyamino)imidazole ribonucleotide mutase: BVL33_01300.
Step 8: 1-(5-Phospho-D-ribosyl)-5-amino-4-imidazolecarboxylate <=> 1-(5'-Phosphoribosyl)-5-amino-4-(N-succinocarboxamide)-imidazole. ATP + 1-(5-Phospho-D-ribosyl)-5-amino-4-imidazolecarboxylate + L-Aspartate <=> ADP + Orthophosphate + 1-(5'-Phosphoribosyl)-5-amino-4-(N-succinocarboxamide)-imidazole (R04591, EC 6.3.2.6). Catalysed by phosphoribosylaminoimidazole-succinocarboxamide synthase: BVL33_01725.
Step 9: 1-(5'-Phosphoribosyl)-5-amino-4-(N-succinocarboxamide)-imidazole <=> 1-(5'-Phosphoribosyl)-5-amino-4-imidazolecarboxamide. 1-(5'-Phosphoribosyl)-5-amino-4-(N-succinocarboxamide)-imidazole <=> Fumarate + 1-(5'-Phosphoribosyl)-5-amino-4-imidazolecarboxamide (R04559, EC 4.3.2.2). Catalysed by adenylosuccinate lyase: BVL33_07605.
Step 10: 1-(5'-Phosphoribosyl)-5-amino-4-imidazolecarboxamide <=> 1-(5'-Phosphoribosyl)-5-formamido-4-imidazolecarboxamide. 10-Formyltetrahydrofolate + 1-(5'-Phosphoribosyl)-5-amino-4-imidazolecarboxamide <=> Tetrahydrofolate + 1-(5'-Phosphoribosyl)-5-formamido-4-imidazolecarboxamide (R04560, EC 2.1.2.3). Catalysed by phosphoribosylaminoimidazolecarboxamide formyltransferase / IMP cyclohydrolase: BVL33_12310.
Step 11: 1-(5'-Phosphoribosyl)-5-formamido-4-imidazolecarboxamide <=> IMP. IMP + H2O <=> 1-(5'-Phosphoribosyl)-5-formamido-4-imidazolecarboxamide (R01127, EC 3.5.4.10). Catalysed by phosphoribosylaminoimidazolecarboxamide formyltransferase / IMP cyclohydrolase: BVL33_12310.

## Reaction sequence 5
Step 1: Pyruvate <=> (S)-2-Acetolactate. (S)-2-Acetolactate + CO2 <=> 2 Pyruvate (R00226, EC 2.2.1.6). Catalysed by acetolactate synthase I/II/III large subunit: BVL33_04095; acetolactate synthase I/III small subunit: BVL33_04100.
Step 2: (S)-2-Acetolactate <=> 3-Hydroxy-3-methyl-2-oxobutanoic acid (R05071, EC 1.1.1.86). Catalysed by ketol-acid reductoisomerase: BVL33_04105.
Step 3: 3-Hydroxy-3-methyl-2-oxobutanoic acid => (R)-2,3-Dihydroxy-3-methylbutanoate. (R)-2,3-Dihydroxy-3-methylbutanoate + NADP+ <=> 3-Hydroxy-3-methyl-2-oxobutanoic acid + NADPH + H+ (R04440, EC 1.1.1.86). Catalysed by ketol-acid reductoisomerase: BVL33_04105.
* Alternative to steps 2-3: (S)-2-Acetolactate => (R)-2,3-Dihydroxy-3-methylbutanoate. (R)-2,3-Dihydroxy-3-methylbutanoate + NADP+ <=> (S)-2-Acetolactate + NADPH + H+ (R04439, EC 1.1.1.86). Catalysed by ketol-acid reductoisomerase: BVL33_04105.
Step 4: (R)-2,3-Dihydroxy-3-methylbutanoate <=> 3-Methyl-2-oxobutanoic acid. (R)-2,3-Dihydroxy-3-methylbutanoate <=> 3-Methyl-2-oxobutanoic acid + H2O (R04441, EC 4.2.1.9). Catalysed by dihydroxy-acid dehydratase: BVL33_01560.
Step 5: 3-Methyl-2-oxobutanoic acid <=> L-Valine. L-Valine + 2-Oxoglutarate <=> 3-Methyl-2-oxobutanoic acid + L-Glutamate (R01214, EC 2.6.1.42). Catalysed by branched-chain amino acid aminotransferase: BVL33_14705.
Step 6: New starting compound: 2-Oxobutanoate <=> (S)-2-Aceto-2-hydroxybutanoate. Pyruvate + 2-Oxobutanoate <=> (S)-2-Aceto-2-hydroxybutanoate + CO2 (R08648, EC 2.2.1.6). Catalysed by acetolactate synthase I/II/III large subunit: BVL33_04095; acetolactate synthase I/III small subunit: BVL33_04100.
Step 7: (S)-2-Aceto-2-hydroxybutanoate <=> (R)-3-Hydroxy-3-methyl-2-oxopentanoate (R05069, EC 1.1.1.86). Catalysed by ketol-acid reductoisomerase: BVL33_04105.
Step 8: (R)-3-Hydroxy-3-methyl-2-oxopentanoate => (R)-2,3-Dihydroxy-3-methylpentanoate. (R)-2,3-Dihydroxy-3-methylpentanoate + NADP+ <=> (R)-3-Hydroxy-3-methyl-2-oxopentanoate + NADPH + H+ (R05068, EC 1.1.1.86). Catalysed by ketol-acid reductoisomerase: BVL33_04105.
Step 9: (R)-2,3-Dihydroxy-3-methylpentanoate <=> (S)-3-Methyl-2-oxopentanoic acid. (R)-2,3-Dihydroxy-3-methylpentanoate <=> (S)-3-Methyl-2-oxopentanoic acid + H2O (R05070, EC 4.2.1.9). Catalysed by dihydroxy-acid dehydratase: BVL33_01560.
Step 10: (S)-3-Methyl-2-oxopentanoic acid <=> L-Isoleucine. L-Isoleucine + 2-Oxoglutarate <=> (S)-3-Methyl-2-oxopentanoic acid + L-Glutamate (R02199, EC 2.6.1.42). Catalysed by branched-chain amino acid aminotransferase: BVL33_14705.

## Reaction sequence 6
Step 1: L-Aspartate <=> 4-Phospho-L-aspartate. ATP + L-Aspartate <=> ADP + 4-Phospho-L-aspartate (R00480, EC 2.7.2.4). Catalysed by aspartate kinase: BVL33_12210.
Step 2: 4-Phospho-L-aspartate <=> L-Aspartate 4-semialdehyde. L-Aspartate 4-semialdehyde + Orthophosphate + NADP+ <=> 4-Phospho-L-aspartate + NADPH + H+ (R02291, EC 1.2.1.11). Catalysed by aspartate-semialdehyde dehydrogenase: BVL33_15240.
Step 3: L-Aspartate 4-semialdehyde <=> (2S,4S)-4-Hydroxy-2,3,4,5-tetrahydrodipicolinate. L-Aspartate 4-semialdehyde + Pyruvate <=> (2S,4S)-4-Hydroxy-2,3,4,5-tetrahydrodipicolinate + H2O (R10147, EC 4.3.3.7). Catalysed by 4-hydroxy-tetrahydrodipicolinate synthase: BVL33_01735.

This pathway is Metabolic pathways - Acinetobacter junii.
KEGG pathway ajn01100
Class: Pathway map
